BiGGr 562_33466, a genome-scale metabolic model of Escherichia coli (genome 562.33466): subsystems with one or two reactions
The model file names no subsystems; reactions are grouped by the subsystem or pathway that their identifiers have in BiGG, VMH, KEGG or MetaCyc, so a group may be only a fragment of its pathway.

Inorganic polyphosphates metabolism
- H2O + diphosphate(3-) => hydron + 2 phosphate in the cytosol. inorganic diphosphatase, encoded by DIPFPMMO_00808 or DIPFPMMO_00586 or DIPFPMMO_02394.

Vitamins & Cofactor Biosynthesis
- (S)-malate(2-) + NAD(1-) <=> hydron + NADH(2-) + oxaloacetate(2-) in the cytosol. malate dehydrogenase (EC 1.1.1.299, 1.1.1.37), encoded by DIPFPMMO_01354.

Nicotinate and nicotinamide metabolism
- H2O + NAD(1-) => adenosine 5'-monophosphate(2-) + 2 hydron + NMN(-) in the cytosol. NAD diphosphatase (EC 3.6.1.22, 3.6.1.9), encoded by DIPFPMMO_02156 or DIPFPMMO_00496.

Cell Wall/Membrane/Envelope Metabolism
- phosphonatoenolpyruvate + UDP-N-acetyl-alpha-D-glucosamine(2-) => phosphate + UDP-N-acetyl-3-O-(1-carboxylatovinyl)-alpha-D-glucosamine(3-) in the cytosol. UDP-N-acetylglucosamine 1-carboxyvinyltransferase, encoded by DIPFPMMO_01313.

Folate biosynthesis
- 2-amino-6-(hydroxymethyl)-7,8-dihydropteridin-4-ol + ATP(4-) => (2-amino-4-hydroxy-7,8-dihydropteridin-6-yl)methyl diphosphate(3-) + adenosine 5'-monophosphate(2-) + hydron in the cytosol. 6-hydroxymethyl-dihydropterin pyrophosphokinase, encoded by DIPFPMMO_02712.

Nucleotides and nucleic acids
- 2 H2O + dioxygen + 7H-purine-2,6,8-triol => 1-(5-hydroxy-2-oxo-2,3-dihydroimidazol-4-yl)urea + CO2 + hydrogen peroxide in the cytosol. uricase (EC 1.7.3.3), no gene assigned.

Carbohydrate Metabolism
- ATP(4-) + D-tagatopyranose 1-phosphate(2-) => ADP(3-) + hydron + D-tagatofuranose 1,6-bisphosphate(4-) in the cytosol. Phosphofructokinase, encoded by DIPFPMMO_02073.

Pyrimidine metabolism
- L-aspartate(1-) + carbamoyl phosphate(2-) => N-carbamoyl-L-aspartate(2-) + hydron + phosphate in the cytosol. aspartate carbamoyltransferase (EC 2.1.3.2), encoded by (DIPFPMMO_02411 and DIPFPMMO_02413) or (DIPFPMMO_02413 and DIPFPMMO_02412) or DIPFPMMO_02412.

Amino Acid Metabolism
- H2O + O-phosphonato-L-homoserine(2-) => phosphate + L-threonine zwitterion in the cytosol. threonine synthase, encoded by DIPFPMMO_02579.
- H2O + L-histidinol phosphate(1-) => L-histidinol(1+) + phosphate in the cytosol. histidinol-phosphatase, encoded by DIPFPMMO_00075.

Glycine, serine and threonine metabolism
- betaine aldehyde + H2O + NAD(1-) => glycine betaine + 2 hydron + NADH(2-) in the cytosol. betaine-aldehyde dehydrogenase (EC 1.2.1.8), encoded by DIPFPMMO_02881.

Alternate Carbon and Nitrogen source, Amines and Polyamines Metabolism
- betaine aldehyde + H2O + NADP(3-) => glycine betaine + 2 hydron + NADPH(4-) in the cytosol. betaine-aldehyde dehydrogenase (EC 1.2.1.8), encoded by DIPFPMMO_02881.

Galactose metabolism
- H2O + melibiose => alpha-D-galactose + D-glucopyranose in the cytosol. a-galactosidase (melibiose) (EC 3.2.1.20, 3.2.1.22), encoded by DIPFPMMO_02283.

Amino acids and related molecules
- H2O + 1-(5-phosphonato-beta-D-ribosyl)-5'-AMP(4-) => 1-(5-phospho-beta-D-ribosyl)-5-[(5-phospho-beta-D-ribosylamino)methylideneamino]imidazole-4-carboxamide(4-) in the cytosol. phosphoribosyl-AMP cyclohydrolase (EC 3.5.4.19), encoded by DIPFPMMO_00079.

ROS Detoxification
- 2 hydrogen peroxide => 2 H2O + dioxygen in the cytosol. catalase (EC 1.11.1.21, 1.11.1.6), encoded by DIPFPMMO_04350 or DIPFPMMO_02105.

Other Amino Acid Metabolism
- choline + NAD(1-) => betaine aldehyde + hydron + NADH(2-) in the cytosol. choline dehydrogenase (EC 1.1.1, 1.1.1.1), encoded by DIPFPMMO_02880.

Carbohydrates and related molecules
- ATP(4-) + D-gluconate => 6-phosphonatooxy-D-gluconate + ADP(3-) + hydron in the cytosol. gluconokinase (EC 2.7.1.12), encoded by DIPFPMMO_01546 or DIPFPMMO_02436.
- 2-hydroxy-3-oxopropanoate + hydron + NADH(2-) <=> D-glycerate + NAD(1-) in the cytosol. tartronate semialdehyde reductase (EC 1.1.1, 1.1.1.60), encoded by DIPFPMMO_03079 or DIPFPMMO_01246.

Alternate Carbon
- trans-aconitate(3-) + (S)-S-adenosyl-L-methionine => (2E)-3-(methoxycarbonyl)pent-2-enedioate(2-) + S-adenosyl-L-homocysteine zwitterion in the cytosol. Trans-aconitate methyltransferase (EC 2.1.1.144), encoded by DIPFPMMO_04154.
- trans-aconitate(3-) <=> cis-aconitate(3-) in the cytosol. aconitate isomerase (spontaneous) (EC 5.3.3.7), spontaneous (no gene).

Biomass and maintenance functions
- ATP(4-) + H2O => ADP(3-) + hydron + phosphate in the cytosol. ATP maintenance requirement (EC 3.6.1.15, 3.6.1.3, 3.6.1.5), no gene assigned.

Benzoate degradation
- coenzyme A(4-) + 3-oxoadipyl-CoA(5-) => acetyl-CoA(4-) + succinyl-CoA(5-) in the cytosol. 3-oxoadipyl-CoA thiolase (EC 2.3.1.16, 2.3.1.174), encoded by DIPFPMMO_04033.

Glutathione metabolism
- 2 glutathionate(1-) + hydrogen peroxide => glutathione disulfide(2-) + 2 H2O in the cytosol. glutathione peridoxase (EC 1.11.1.9), encoded by DIPFPMMO_04327.

Vitamin B6 metabolism
- NADP(3-) + pyridoxine => hydron + NADPH(4-) + pyridoxal in the cytosol. Pyridoxine:NADP+4-oxidoreductase (EC 1.1.1.65), encoded by DIPFPMMO_04037.